Tyrosine metabolism in Tetrapisispora phaffii (strain ATCC 24235 / CBS 4417 / NBRC 1672 / NRRL Y-8282 / UCD 70-5)
Subsystem of Path2Models BMID000000142237, a genome-scale metabolic model of Tetrapisispora phaffii (strain ATCC 24235 / CBS 4417 / NBRC 1672 / NRRL Y-8282 / UCD 70-5). It holds 4 reactions and 7 genes.
The model assigns no subsystems; reactions are grouped by the KEGG pathway of their KEGG reaction, so a group may be only a fragment of its pathway. Arrows are two-way because the pipeline did not curate directions.

reaction | equation | compartment | EC | gene rule | PMID
MNXR32524_i: L-tyrosine:2-oxoglutarate aminotransferase | 2-oxoglutarate + L-tyrosine zwitterion <=> 3-(4-hydroxyphenyl)pyruvate + L-glutamate | intracellular | 2.6.1.1, 2.6.1.5, 2.6.1.57, 2.6.1.9 | ARO8 or AAT2 or AAT1 or HIS5 | -
MNXR14134_i: L-Tyrosine:oxygen oxidoreductase (deaminating) | H(+) + H2O + dioxygen + L-tyrosine zwitterion <=> H(+) + NH4(+) + 3-(4-hydroxyphenyl)pyruvate + hydrogen peroxide | intracellular | 1.4.3.2 | ARO8 or HIS5 or AAT2 or AAT1 | -
MNXR18726_i: L-tyrosine:pyruvate aminotransferase | pyruvate + L-tyrosine zwitterion <=> 3-(4-hydroxyphenyl)pyruvate + L-alanine zwitterion | intracellular | 2.6.1.58 | ARO8 or HIS5 or AAT2 or AAT1 | -
MNXR111_i: 3,4-dihydroxyphenylethyleneglycol:NAD+ oxidoreductase | 3,4-dihydroxyphenylethyleneglycol + NAD(+) <=> H(+) + NADH(2-) + 3,4-dihydroxymandelaldehyde | intracellular | 1.1.1.1 | SFA1 or ADH3 or ADH5 | -